A KEGG organism pathway
Organism: Brucella anthropi ATCC 49188 (Prokaryotes > Bacteria > Alphaproteobacteria > Brucella) (part 1 of 2)
Derived from the reference map by orthology, which does not show that the pathway is active here.

[Reaction sequence 1]
1. L-Aspartate => Iminoaspartate. L-Aspartate + Oxygen <=> Iminoaspartate + Hydrogen peroxide (R00481, EC 1.4.3.16). Catalysed by L-aspartate oxidase: Oant_0430. Alternatively: L-Aspartate + NAD+ <=> Iminoaspartate + NADH + H+ (R07410, EC 1.4.1.21). Catalysed by aspartate dehydrogenase: Oant_4396. Alternatively: L-Aspartate + NADP+ <=> Iminoaspartate + NADPH + H+ (R07407, EC 1.4.1.21). Catalysed by aspartate dehydrogenase: Oant_4396.
2. Iminoaspartate => Quinolinate. Quinolinate + 2 H2O + Orthophosphate <=> Iminoaspartate + Glycerone phosphate (R04292, EC 2.5.1.72). Catalysed by quinolinate synthase: Oant_0429.
3. Quinolinate => Nicotinate D-ribonucleotide. Nicotinate D-ribonucleotide + Diphosphate + CO2 <=> Quinolinate + 5-Phospho-alpha-D-ribose 1-diphosphate (R03348, EC 2.4.2.19). Catalysed by nicotinate-nucleotide pyrophosphorylase (carboxylating): Oant_0431.
4. Nicotinate D-ribonucleotide => Deamino-NAD+. ATP + Nicotinate D-ribonucleotide <=> Diphosphate + Deamino-NAD+ (R03005, EC 2.7.7.18). Catalysed by nicotinate-nucleotide adenylyltransferase: Oant_1057.
5. Deamino-NAD+ => NAD+. ATP + Deamino-NAD+ + Ammonia <=> AMP + Diphosphate + NAD+ (R00189, EC 6.3.1.5). Catalysed by NAD+ synthase: Oant_2097.

[Reaction sequence 2]
1. UMP <=> UDP. ATP + UMP <=> ADP + UDP (R00158, EC 2.7.4.22). Catalysed by uridylate kinase: Oant_2031.
2. UDP <=> UTP. ATP + UDP <=> ADP + UTP (R00156, EC 2.7.4.6). Catalysed by nucleoside-diphosphate kinase: Oant_2594.
3. UTP => CTP. ATP + UTP + Ammonia <=> ADP + Orthophosphate + CTP (R00571, EC 6.3.4.2). Catalysed by CTP synthase: Oant_2054. Alternatively: ATP + UTP + L-Glutamine + H2O <=> ADP + Orthophosphate + CTP + L-Glutamate (R00573, EC 6.3.4.2). Catalysed by CTP synthase: Oant_2054.
4. CTP <=> CDP. ATP + CDP <=> ADP + CTP (R00570, EC 2.7.4.6). Catalysed by nucleoside-diphosphate kinase: Oant_2594.

[Reaction sequence 3]
1. Pantothenate => D-4'-Phosphopantothenate. ATP + Pantothenate <=> ADP + D-4'-Phosphopantothenate (R03018, EC 2.7.1.33). Catalysed by type I pantothenate kinase: Oant_0832.
2. D-4'-Phosphopantothenate => (R)-4'-Phosphopantothenoyl-L-cysteine. CTP + D-4'-Phosphopantothenate + L-Cysteine <=> CMP + Diphosphate + (R)-4'-Phosphopantothenoyl-L-cysteine (R04231, EC 6.3.2.5). Catalysed by phosphopantothenoylcysteine decarboxylase / phosphopantothenate---cysteine ligase: Oant_1319.
3. (R)-4'-Phosphopantothenoyl-L-cysteine => Pantetheine 4'-phosphate. (R)-4'-Phosphopantothenoyl-L-cysteine <=> Pantetheine 4'-phosphate + CO2 (R03269, EC 4.1.1.36). Catalysed by phosphopantothenoylcysteine decarboxylase / phosphopantothenate---cysteine ligase: Oant_1319.
4. Pantetheine 4'-phosphate => Dephospho-CoA. ATP + Pantetheine 4'-phosphate <=> Diphosphate + Dephospho-CoA (R03035, EC 2.7.7.3). Catalysed by pantetheine-phosphate adenylyltransferase: Oant_2180.
5. Dephospho-CoA => CoA. ATP + Dephospho-CoA <=> ADP + CoA (R00130, EC 2.7.1.24). Catalysed by dephospho-CoA kinase: Oant_0850.

[Reaction sequence 4]
1. Pimeloyl-[acyl-carrier protein] => 8-Amino-7-oxononanoate. Pimeloyl-[acyl-carrier protein] + L-Alanine <=> 8-Amino-7-oxononanoate + Acyl-carrier protein + CO2 (R10124, EC 2.3.1.47). Catalysed by 8-amino-7-oxononanoate synthase: Oant_2822.
2. New starting compound: Pimeloyl-CoA => 8-Amino-7-oxononanoate. Pimeloyl-CoA + L-Alanine <=> 8-Amino-7-oxononanoate + CoA + CO2 (R03210, EC 2.3.1.47). Catalysed by 8-amino-7-oxononanoate synthase: Oant_2822.
3. 8-Amino-7-oxononanoate => 7,8-Diaminononanoate. S-Adenosyl-L-methionine + 8-Amino-7-oxononanoate <=> S-Adenosyl-4-methylthio-2-oxobutanoate + 7,8-Diaminononanoate (R03231, EC 2.6.1.62). Catalysed by adenosylmethionine---8-amino-7-oxononanoate aminotransferase: Oant_2820.
4. 7,8-Diaminononanoate => Dethiobiotin. ATP + 7,8-Diaminononanoate + CO2 <=> ADP + Orthophosphate + Dethiobiotin (R03182, EC 6.3.3.3). Catalysed by dethiobiotin synthetase: Oant_2821.
5. Dethiobiotin => Biotin. Dethiobiotin + Sulfur donor + 2 S-Adenosyl-L-methionine + 2 e- + 2 H+ <=> Biotin + 2 L-Methionine + 2 5'-Deoxyadenosine (R01078, EC 2.8.1.6). Catalysed by biotin synthase: Oant_2823.

[Reaction sequence 5]
1. GTP => (8S)-3',8-Cyclo-7,8-dihydroguanosine 5'-triphosphate. GTP + S-Adenosyl-L-methionine + Reduced acceptor <=> (8S)-3',8-Cyclo-7,8-dihydroguanosine 5'-triphosphate + 5'-Deoxyadenosine + L-Methionine + Acceptor (R09394, EC 4.1.99.22). Catalysed by GTP 3',8-cyclase: Oant_2231.
2. (8S)-3',8-Cyclo-7,8-dihydroguanosine 5'-triphosphate => Precursor Z. (8S)-3',8-Cyclo-7,8-dihydroguanosine 5'-triphosphate + H2O <=> Precursor Z + Diphosphate (R11372, EC 4.6.1.17). Catalysed by cyclic pyranopterin monophosphate synthase: Oant_2047.
3. Precursor Z => Molybdopterin. Precursor Z + 2 Thiocarboxy-[sulfur-carrier protein] <=> Molybdopterin + 2 Sulfur-carrier protein (R09395, EC 2.8.1.12). Catalysed by molybdopterin synthase catalytic subunit: Oant_2592.
4. Molybdopterin => Adenylated molybdopterin. ATP + Molybdopterin <=> Diphosphate + Adenylated molybdopterin (R09726, EC 2.7.7.75). Catalysed by molybdopterin adenylyltransferase: Oant_3523.
5. Adenylated molybdopterin => Molybdoenzyme molybdenum cofactor. Adenylated molybdopterin + Molybdate <=> Molybdoenzyme molybdenum cofactor + AMP + H2O (R09735, EC 2.10.1.1). Catalysed by molybdopterin molybdotransferase: Oant_2046.

[Reaction sequence 6]
1. IMP => N6-(1,2-Dicarboxyethyl)-AMP. GTP + IMP + L-Aspartate <=> GDP + Orthophosphate + N6-(1,2-Dicarboxyethyl)-AMP (R01135, EC 6.3.4.4). Catalysed by adenylosuccinate synthase: Oant_1231.
2. N6-(1,2-Dicarboxyethyl)-AMP => AMP. N6-(1,2-Dicarboxyethyl)-AMP <=> Fumarate + AMP (R01083, EC 4.3.2.2). Catalysed by adenylosuccinate lyase: Oant_2377.
3. AMP => ADP. ATP + AMP <=> 2 ADP (R00127, EC 2.7.4.3). Catalysed by adenylate kinase: Oant_1977.
4. ADP => ATP. ATP + NDP <=> ADP + Nucleoside triphosphate (R00331, EC 2.7.4.6). Catalysed by nucleoside-diphosphate kinase: Oant_2594.

[Reaction sequence 7]
1. Octanoyl-[acp] => [Lipoyl-carrier protein E2]-N6-octanoyl-L-lysine. Octanoyl-[acp] + Lipoyl-carrier protein E2 <=> [Lipoyl-carrier protein E2]-N6-octanoyl-L-lysine + Acyl-carrier protein (R12427, EC 2.3.1.181). Catalysed by lipoyl(octanoyl) transferase: Oant_3655.
2. [Lipoyl-carrier protein E2]-N6-octanoyl-L-lysine => Enzyme N6-(dihydrolipoyl)lysine. [Lipoyl-carrier protein E2]-N6-octanoyl-L-lysine + [Fe-S] cluster scaffold protein carrying a [4Fe-4S]2+ cluster + 2 S-Adenosyl-L-methionine + 2 Reduced [2Fe-2S] ferredoxin + 8 H+ <=> Enzyme N6-(dihydrolipoyl)lysine + [Fe-S] cluster scaffold protein + 2 Hydrogen sulfide + 4 Fe2+ + 2 L-Methionine + 2 5'-Deoxyadenosine + 2 Oxidized [2Fe-2S] ferredoxin (R12423, EC 2.8.1.8). Catalysed by lipoyl synthase: Oant_2065.
3. From the substrate of step 1: Octanoyl-[acp] => [Glycine cleavage system H]-N6-octanoyl-L-lysine. Octanoyl-[acp] + Glycine cleavage system H <=> [Glycine cleavage system H]-N6-octanoyl-L-lysine + Acyl-carrier protein (R12428, EC 2.3.1.181). Catalysed by lipoyl(octanoyl) transferase: Oant_3655.
4. [Glycine cleavage system H]-N6-octanoyl-L-lysine => Dihydrolipoylprotein. [Glycine cleavage system H]-N6-octanoyl-L-lysine + [Fe-S] cluster scaffold protein carrying a [4Fe-4S]2+ cluster + 2 S-Adenosyl-L-methionine + 2 Reduced [2Fe-2S] ferredoxin + 8 H+ <=> Dihydrolipoylprotein + [Fe-S] cluster scaffold protein + 2 Hydrogen sulfide + 4 Fe2+ + 2 L-Methionine + 2 5'-Deoxyadenosine + 2 Oxidized [2Fe-2S] ferredoxin (R12424, EC 2.8.1.8). Catalysed by lipoyl synthase: Oant_2065.

[Reaction sequence 8]
1. L-Glutamate => gamma-L-Glutamyl-L-cysteine. ATP + L-Glutamate + L-Cysteine <=> ADP + Orthophosphate + gamma-L-Glutamyl-L-cysteine (R00894, EC 6.3.2.2). Catalysed by glutamate---cysteine ligase: Oant_2998.
2. gamma-L-Glutamyl-L-cysteine => Glutathione. ATP + gamma-L-Glutamyl-L-cysteine + Glycine <=> ADP + Orthophosphate + Glutathione (R00497, EC 6.3.2.3). Catalysed by glutathione synthase: Oant_0783.

[Reaction sequence 9 (genes listed for only part of it)]
1. Uroporphyrinogen III => Precorrin 2. 2 S-Adenosyl-L-methionine + Uroporphyrinogen III <=> 2 S-Adenosyl-L-homocysteine + Precorrin 2 (R03194, EC 2.1.1.107). Catalysed by uroporphyrin-III C-methyltransferase / precorrin-2 dehydrogenase / sirohydrochlorin ferrochelatase: Oant_0188; uroporphyrin-III C-methyltransferase: Oant_1888.
2. Precorrin 2 => Sirohydrochlorin. Precorrin 2 + NAD+ <=> Sirohydrochlorin + NADH + H+ (R03947, EC 1.3.1.76). Catalysed by uroporphyrin-III C-methyltransferase / precorrin-2 dehydrogenase / sirohydrochlorin ferrochelatase: Oant_0188.
3. Sirohydrochlorin => Cobalt-sirohydrochlorin. Reaction R05807. No gene is listed for this step.
4. Cobalt-sirohydrochlorin => Cobalt-factor III. Cobalt-sirohydrochlorin + S-Adenosyl-L-methionine <=> Cobalt-factor III + S-Adenosyl-L-homocysteine (R05808, EC 2.1.1.151). Catalysed by precorrin-2/cobalt-factor-2 C20-methyltransferase: Oant_1897.
5. Cobalt-factor III => Cobalt-precorrin 4. S-Adenosyl-L-methionine + Cobalt-factor III + Reduced acceptor <=> S-Adenosyl-L-homocysteine + Cobalt-precorrin 4 + Acceptor (R11580, EC 2.1.1.272). Catalysed by cobalt-precorrin 5A hydrolase / cobalt-factor III methyltransferase / precorrin-3B C17-methyltransferase: Oant_1896.
6. Cobalt-precorrin 4 => Cobalt-precorrin 5A. Cobalt-precorrin 4 + S-Adenosyl-L-methionine <=> Cobalt-precorrin 5A + S-Adenosyl-L-homocysteine (R05810, EC 2.1.1.271). Catalysed by precorrin-4/cobalt-precorrin-4 C11-methyltransferase: Oant_1885.
7. Cobalt-precorrin 5A => Cobalt-precorrin 5B. Cobalt-precorrin 5A + H2O <=> Cobalt-precorrin 5B + Acetaldehyde (R07772, EC 3.7.1.12). Catalysed by cobalt-precorrin 5A hydrolase / cobalt-factor III methyltransferase / precorrin-3B C17-methyltransferase: Oant_1896.
8. Cobalt-precorrin 5B => Cobalt-precorrin 6. Cobalt-precorrin 5B + S-Adenosyl-L-methionine <=> Cobalt-precorrin 6 + S-Adenosyl-L-homocysteine (R07773, EC 2.1.1.195). Catalysed by cobalt-precorrin-5B (C1)-methyltransferase: Oant_1887.
9. Cobalt-precorrin 6 => Cobalt-dihydro-precorrin 6. Cobalt-precorrin 6 + NADH + H+ <=> Cobalt-dihydro-precorrin 6 + NAD+ (R05812, EC 1.3.1.106). Catalysed by precorrin-6A/cobalt-precorrin-6A reductase: Oant_1886.
10. Cobalt-dihydro-precorrin 6 => Cobalt-precorrin 7. Cobalt-dihydro-precorrin 6 + S-Adenosyl-L-methionine <=> Cobalt-precorrin 7 + S-Adenosyl-L-homocysteine + CO2 (R07774, EC 2.1.1.196). Catalysed by precorrin-6B C5,15-methyltransferase / cobalt-precorrin-6B C5,C15-methyltransferase: Oant_1900.
11. Cobalt-precorrin 7 => Cobalt-precorrin 8. Cobalt-precorrin 7 + S-Adenosyl-L-methionine <=> Cobalt-precorrin 8 + S-Adenosyl-L-homocysteine (R07775, EC 2.1.1.289). Catalysed by precorrin-6B C5,15-methyltransferase / cobalt-precorrin-6B C5,C15-methyltransferase: Oant_1900.
12. Cobalt-precorrin 8 <=> Cobyrinate (R05814, EC 5.4.99.60). Catalysed by precorrin-8X/cobalt-precorrin-8 methylmutase: Oant_1898.
13. Cobyrinate => Cob(II)yrinate a,c diamide. Cobyrinate + 2 L-Glutamine + 2 ATP + 2 H2O <=> Cob(II)yrinate a,c diamide + 2 L-Glutamate + 2 ADP + 2 Orthophosphate (R05815, EC 6.3.5.11). Catalysed by cobyrinic acid a,c-diamide synthase: Oant_1889.

[Reaction sequence 10 (genes listed for only part of it)]
1. L-Glutamate => L-Glutamyl-tRNA(Glu). tRNA(Glu) + L-Glutamate + ATP <=> L-Glutamyl-tRNA(Glu) + Diphosphate + AMP (R05578, EC 6.1.1.17). Catalysed by glutamyl-tRNA synthetase: Oant_2043, Oant_2098.
2. L-Glutamyl-tRNA(Glu) => (S)-4-Amino-5-oxopentanoate. Reaction R04109. No gene is listed for this step.
3. (S)-4-Amino-5-oxopentanoate => 5-Aminolevulinate. 5-Aminolevulinate <=> (S)-4-Amino-5-oxopentanoate (R02272, EC 5.4.3.8). Catalysed by glutamate-1-semialdehyde 2,1-aminomutase: Oant_3385.
4. 5-Aminolevulinate => Porphobilinogen. 2 5-Aminolevulinate <=> Porphobilinogen + 2 H2O (R00036, EC 4.2.1.24). Catalysed by porphobilinogen synthase: Oant_2536.
5. Porphobilinogen => Hydroxymethylbilane. 4 Porphobilinogen + H2O <=> Hydroxymethylbilane + 4 Ammonia (R00084, EC 2.5.1.61). Catalysed by hydroxymethylbilane synthase: Oant_0975.
6. Hydroxymethylbilane => Uroporphyrinogen III. Hydroxymethylbilane <=> Uroporphyrinogen III + H2O (R03165, EC 4.2.1.75). Catalysed by uroporphyrinogen-III synthase: Oant_0976.
7. Uroporphyrinogen III => Coproporphyrinogen III. Uroporphyrinogen III <=> Coproporphyrinogen III + 4 CO2 (R03197, EC 4.1.1.37). Catalysed by uroporphyrinogen decarboxylase: Oant_0854.
8. Coproporphyrinogen III => Protoporphyrinogen IX. Coproporphyrinogen III + Oxygen <=> Protoporphyrinogen IX + 2 CO2 + 2 H2O (R03220, EC 1.3.3.3). Catalysed by coproporphyrinogen III oxidase: Oant_1616. Alternatively: Coproporphyrinogen III + 2 S-Adenosyl-L-methionine <=> Protoporphyrinogen IX + 2 CO2 + 2 L-Methionine + 2 5'-Deoxyadenosine (R06895, EC 1.3.98.3). Catalysed by oxygen-independent coproporphyrinogen III oxidase: Oant_2633.
9. Protoporphyrinogen IX => Protoporphyrin. Protoporphyrinogen IX + 3 Acceptor <=> Protoporphyrin + 3 Reduced acceptor (R12605, EC 1.3.99.-). Catalysed by protoporphyrinogen IX oxidase: Oant_0855.
10. Protoporphyrin => Heme. Protoporphyrin + Fe2+ <=> Heme + 2 H+ (R00310, EC 4.98.1.1). Catalysed by protoporphyrin/coproporphyrin ferrochelatase: Oant_4266.

[Reaction sequence 11 (genes listed for only part of it)]
1. Uroporphyrinogen III => Precorrin 2. Reaction R03194 (Oant_0188, Oant_1888), as in step 1 of reaction sequence 9.
2. Precorrin 2 => Precorrin 3A. S-Adenosyl-L-methionine + Precorrin 2 <=> S-Adenosyl-L-homocysteine + Precorrin 3A + H+ (R03948, EC 2.1.1.130). Catalysed by precorrin-2/cobalt-factor-2 C20-methyltransferase: Oant_1897.
3. Precorrin 3A => Precorrin 3B. Precorrin 3A + Oxygen + NADH + H+ <=> Precorrin 3B + NAD+ + H2O (R05217, EC 1.14.13.83). Catalysed by precorrin-3B synthase: Oant_1899.
4. Precorrin 3B => Precorrin 4. S-Adenosyl-L-methionine + Precorrin 3B <=> S-Adenosyl-L-homocysteine + Precorrin 4 (R05180, EC 2.1.1.131). Catalysed by cobalt-precorrin 5A hydrolase / cobalt-factor III methyltransferase / precorrin-3B C17-methyltransferase: Oant_1896.
5. Precorrin 4 => Precorrin 5. S-Adenosyl-L-methionine + Precorrin 4 <=> S-Adenosyl-L-homocysteine + Precorrin 5 (R05181, EC 2.1.1.133). Catalysed by precorrin-4/cobalt-precorrin-4 C11-methyltransferase: Oant_1885.
6. Precorrin 5 => Precorrin 6X. Reaction R05219. No gene is listed for this step.
7. Precorrin 6X => Precorrin 6Y. Precorrin 6Y + NADP+ <=> Precorrin 6X + NADPH + H+ (R05150, EC 1.3.1.54). Catalysed by precorrin-6A/cobalt-precorrin-6A reductase: Oant_1886.
8. Precorrin 6Y => Precorrin 8X. 2 S-Adenosyl-L-methionine + Precorrin 6Y <=> 2 S-Adenosyl-L-homocysteine + Precorrin 8X + CO2 (R05149, EC 2.1.1.132). Catalysed by precorrin-6B C5,15-methyltransferase / cobalt-precorrin-6B C5,C15-methyltransferase: Oant_1900.
9. Precorrin 8X <=> Hydrogenobyrinate (R05177, EC 5.4.99.61). Catalysed by precorrin-8X/cobalt-precorrin-8 methylmutase: Oant_1898.
10. Hydrogenobyrinate => Hydrogenobyrinate a,c diamide. Hydrogenobyrinate + 2 L-Glutamine + 2 ATP + 2 H2O <=> Hydrogenobyrinate a,c diamide + 2 Orthophosphate + 2 L-Glutamate + 2 ADP (R05224, EC 6.3.5.9). Catalysed by cobyrinic acid a,c-diamide synthase: Oant_1889.
11. Hydrogenobyrinate a,c diamide => Cob(II)yrinate a,c diamide. Hydrogenobyrinate a,c diamide + Cobalt ion + ATP + H2O <=> Cob(II)yrinate a,c diamide + Orthophosphate + ADP + H+ (R05227, EC 6.6.1.2). Catalysed by cobaltochelatase CobN: Oant_1877; cobaltochelatase CobS: Oant_0914; cobaltochelatase CobT: Oant_0915.

[Reaction sequence 12 (genes listed for only part of it)]
1. Cob(II)yrinate a,c diamide => Adenosyl cobyrinate a,c diamide. 2 ATP + 2 Cob(II)yrinate a,c diamide + [Reduced NADPH---hemoprotein reductase] <=> 2 Triphosphate + 2 Adenosyl cobyrinate a,c diamide + [Oxidized NADPH---hemoprotein reductase] (R12184, EC 2.5.1.17). Catalysed by cob(I)alamin adenosyltransferase: Oant_1007; cob(I)alamin adenosyltransferase: Oant_1878.
2. Adenosyl cobyrinate a,c diamide => Adenosyl cobyrinate hexaamide. Adenosyl cobyrinate a,c diamide + 4 L-Glutamine + 4 ATP + 4 H2O <=> Adenosyl cobyrinate hexaamide + 4 L-Glutamate + 4 Orthophosphate + 4 ADP (R05225, EC 6.3.5.10). Catalysed by adenosylcobyric acid synthase: Oant_1872.
3. Adenosyl cobyrinate hexaamide => Adenosyl cobinamide. ATP + Adenosyl cobyrinate hexaamide + (R)-1-Aminopropan-2-ol <=> ADP + Orthophosphate + Adenosyl cobinamide (R07302, EC 6.3.1.10). Catalysed by cobalamin biosynthesis protein CobC: Oant_1890; adenosylcobinamide-phosphate synthase: Oant_1891.
4. Adenosyl cobinamide => Adenosyl cobinamide phosphate. Adenosyl cobinamide + ATP <=> Adenosyl cobinamide phosphate + ADP (R05221, EC 2.7.1.156). Catalysed by adenosylcobinamide kinase / adenosylcobinamide-phosphate guanylyltransferase: Oant_1875. Alternatively: Adenosyl cobinamide + GTP <=> Adenosyl cobinamide phosphate + GDP (R06558, EC 2.7.1.156). Catalysed by adenosylcobinamide kinase / adenosylcobinamide-phosphate guanylyltransferase: Oant_1875.
- Alternative to steps 3-4: Adenosyl cobyrinate hexaamide => Adenosyl cobinamide phosphate. Adenosyl cobyrinate hexaamide + D-1-Aminopropan-2-ol O-phosphate + ATP <=> Adenosyl cobinamide phosphate + ADP + Orthophosphate (R06529, EC 6.3.1.10). Catalysed by cobalamin biosynthesis protein CobC: Oant_1890; adenosylcobinamide-phosphate synthase: Oant_1891.
5. Adenosyl cobinamide phosphate => Adenosine-GDP-cobinamide. Adenosyl cobinamide phosphate + GTP <=> Adenosine-GDP-cobinamide + Diphosphate (R05222, EC 2.7.7.62). Catalysed by adenosylcobinamide kinase / adenosylcobinamide-phosphate guanylyltransferase: Oant_1875.
6. New starting compound: Dimethylbenzimidazole => N1-(5-Phospho-alpha-D-ribosyl)-5,6-dimethylbenzimidazole. Nicotinate D-ribonucleotide + Dimethylbenzimidazole <=> Nicotinate + N1-(5-Phospho-alpha-D-ribosyl)-5,6-dimethylbenzimidazole + H+ (R04148, EC 2.4.2.21). Catalysed by nicotinate-nucleotide--dimethylbenzimidazole phosphoribosyltransferase: Oant_2360.
7. N1-(5-Phospho-alpha-D-ribosyl)-5,6-dimethylbenzimidazole => alpha-Ribazole. Reaction R04594. No gene is listed for this step.
8. Adenosine-GDP-cobinamide + alpha-Ribazole => Cobamide coenzyme. Cobamide coenzyme + GMP <=> Adenosine-GDP-cobinamide + alpha-Ribazole (R05223, EC 2.7.8.26). Catalysed by adenosylcobinamide-GDP ribazoletransferase: Oant_2361.

[Reaction sequence 13 (genes listed for only part of it)]
1. GTP => 2,5-Diamino-6-(5-phospho-D-ribosylamino)pyrimidin-4(3H)-one. GTP + 4 H2O <=> Formate + 2,5-Diamino-6-(5-phospho-D-ribosylamino)pyrimidin-4(3H)-one + 2 Orthophosphate (R00425, EC 3.5.4.25). Catalysed by 3,4-dihydroxy 2-butanone 4-phosphate synthase / GTP cyclohydrolase II: Oant_0540.
2. 2,5-Diamino-6-(5-phospho-D-ribosylamino)pyrimidin-4(3H)-one => 5-Amino-6-(5'-phosphoribosylamino)uracil. 2,5-Diamino-6-(5-phospho-D-ribosylamino)pyrimidin-4(3H)-one + H2O <=> 5-Amino-6-(5'-phosphoribosylamino)uracil + Ammonia (R03459, EC 3.5.4.26). Catalysed by diaminohydroxyphosphoribosylaminopyrimidine deaminase / 5-amino-6-(5-phosphoribosylamino)uracil reductase: Oant_2528.
3. 5-Amino-6-(5'-phosphoribosylamino)uracil => 5-Amino-6-(5'-phospho-D-ribitylamino)uracil. 5-Amino-6-(5'-phospho-D-ribitylamino)uracil + NADP+ <=> 5-Amino-6-(5'-phosphoribosylamino)uracil + NADPH + H+ (R03458, EC 1.1.1.193). Catalysed by diaminohydroxyphosphoribosylaminopyrimidine deaminase / 5-amino-6-(5-phosphoribosylamino)uracil reductase: Oant_2528.
4. 5-Amino-6-(5'-phospho-D-ribitylamino)uracil => 5-Amino-6-(1-D-ribitylamino)uracil. Reaction R07280. No gene is listed for this step.
5. New starting compound: D-Ribulose 5-phosphate => L-3,4-Dihydroxybutan-2-one 4-phosphate. D-Ribulose 5-phosphate <=> L-3,4-Dihydroxybutan-2-one 4-phosphate + Formate (R07281, EC 4.1.99.12). Catalysed by 3,4-dihydroxy 2-butanone 4-phosphate synthase / GTP cyclohydrolase II: Oant_0540.
6. 5-Amino-6-(1-D-ribitylamino)uracil + L-3,4-Dihydroxybutan-2-one 4-phosphate => 6,7-Dimethyl-8-(D-ribityl)lumazine. 5-Amino-6-(1-D-ribitylamino)uracil + L-3,4-Dihydroxybutan-2-one 4-phosphate <=> 6,7-Dimethyl-8-(D-ribityl)lumazine + 2 H2O + Orthophosphate (R04457, EC 2.5.1.78). Catalysed by 6,7-dimethyl-8-ribityllumazine synthase: Oant_2526, Oant_3818.
7. 6,7-Dimethyl-8-(D-ribityl)lumazine => Riboflavin. 2 6,7-Dimethyl-8-(D-ribityl)lumazine <=> Riboflavin + 5-Amino-6-(1-D-ribitylamino)uracil (R00066, EC 2.5.1.9). Catalysed by riboflavin synthase: Oant_2527.
8. Riboflavin => FMN. ATP + Riboflavin <=> ADP + FMN (R00549, EC 2.7.1.26). Catalysed by riboflavin kinase / FMN adenylyltransferase: Oant_3030.
9. FMN => FAD. ATP + FMN <=> Diphosphate + FAD (R00161, EC 2.7.7.2). Catalysed by riboflavin kinase / FMN adenylyltransferase: Oant_3030.

[Reaction sequence 14 (genes listed for only part of it)]
1. Malonyl-[acyl-carrier protein] => Malonyl-[acp] methyl ester. Reaction R09543. No gene is listed for this step.
2. Malonyl-[acp] methyl ester => 3-Ketoglutaryl-[acp] methyl ester. Malonyl-[acp] methyl ester + Malonyl-[acyl-carrier protein] <=> 3-Ketoglutaryl-[acp] methyl ester + CO2 + Acyl-carrier protein (R10115, EC 2.3.1.179, 2.3.1.41). Catalysed by 3-oxoacyl-[acyl-carrier-protein] synthase I: Oant_0740; 3-oxoacyl-[acyl-carrier-protein] synthase II: Oant_0573, Oant_2372, Oant_2373.
3. 3-Ketoglutaryl-[acp] methyl ester => 3-Hydroxyglutaryl-[acp] methyl ester. 3-Ketoglutaryl-[acp] methyl ester + NADPH + H+ <=> 3-Hydroxyglutaryl-[acp] methyl ester + NADP+ (R10116, EC 1.1.1.100). Catalysed by 3-oxoacyl-[acyl-carrier protein] reductase: Oant_0571, Oant_1287, Oant_2101, Oant_2226, Oant_3448, Oant_3955.
4. 3-Hydroxyglutaryl-[acp] methyl ester => Enoylglutaryl-[acp] methyl ester. 3-Hydroxyglutaryl-[acp] methyl ester <=> Enoylglutaryl-[acp] methyl ester + H2O (R10117, EC 4.2.1.59). Catalysed by 3-hydroxyacyl-[acyl-carrier-protein] dehydratase: Oant_2038.
5. Enoylglutaryl-[acp] methyl ester => Glutaryl-[acp] methyl ester. Enoylglutaryl-[acp] methyl ester + NADPH + H+ <=> Glutaryl-[acp] methyl ester + NADP+ (R10118, EC 1.3.1.10). Catalysed by enoyl-[acyl-carrier protein] reductase I: Oant_0535, Oant_0741.
6. Glutaryl-[acp] methyl ester => 3-Ketopimeloyl-[acp] methyl ester. Glutaryl-[acp] methyl ester + Malonyl-[acyl-carrier protein] <=> 3-Ketopimeloyl-[acp] methyl ester + CO2 + Acyl-carrier protein (R10119, EC 2.3.1.179, 2.3.1.41). Catalysed by 3-oxoacyl-[acyl-carrier-protein] synthase I: Oant_0740; 3-oxoacyl-[acyl-carrier-protein] synthase II: Oant_0573, Oant_2372, Oant_2373.

This pathway is Biosynthesis of cofactors - Brucella anthropi ATCC 49188.
KEGG pathway oan01240
Class: Pathway map
